One subsystem of AGORA2 Bacillus wiedmannii MM3, a genome-scale metabolic model of Bacillus wiedmannii MM3, version 2.01: 13 reactions and 24 genes.

- 2-Hydroxy-3-oxoadipate + CO2 <-> 2-Oxoglutarate + glyoxylate + H+ in the cytosol. 2-Hydroxy-3-oxoadipate glyoxylate-lyase (carboxylating), encoded by WP_001059224.1 or BCERE0006_RS22865.
- Oxidized ferredoxin + 2 L-glutamate <-> 2-Oxoglutarate + Reduced ferredoxin + L-glutamine in the cytosol. glu-L[c]:ferredoxin oxidoreductase (transaminating) (EC 1.4.7.1), encoded by 526971.3.4274_5.peg.
- glyoxylate + H2O + NAD+ -> 2 H+ + NADH + oxalate(2-) in the cytosol. Glyoxylate Oxidase, encoded by WP_000116804.1 or BCERE0006_RS06255 or WP_000716468.1 or BCERE0006_RS16680.
- CoA + H+ + L-malate <-> Acetyl-CoA + glyoxylate + H2O in the cytosol. Glyoxylate synthase, reversible (EC 2.3.3.9), encoded by 526971.3.1689_44.peg.
- glyoxylate + H+ + NADH -> glycolate + NAD+ in the cytosol. Glycolate dehydrogenase (NAD) (EC 1.1.1.26), encoded by ((BCERE0006_RS05600 or BCERE0006_RS23430) and (BCERE0006_RS23430 or BCERE0006_RS05600)) or (BCERE0006_RS23430 or BCERE0006_RS05600).
- glycolate + O2 -> glyoxylate + Hydrogen peroxide in the cytosol. Glycolate oxidase (EC 1.1.3.15), encoded by WP_000209653.1 or (BCERE0006_RS06200 and unknown gene).
- glyoxylate + H+ + NADPH -> glycolate + NADP+ in the cytosol. Glycolate Dehydrogenase (NADP) (EC 1.1.1.79), encoded by (BCERE0006_RS05600 or BCERE0006_RS23430) and (BCERE0006_RS23430 or BCERE0006_RS05600).
- (R)-3-hydroxybutanoyl-CoA(4-) + NADP+ <-> Acetoacetyl-CoA + H+ + NADPH in the cytosol. (R)-3-Hydroxybutanoyl-CoA:NADP+ oxidoreductase, encoded by (WP_000250416.1 or BCERE0006_RS06100) or (BCERE0006_RS06100 or WP_000250416.1).
- Formate + NAD+ -> CO2 + NADH in the cytosol. Formate Dehydrogenase (EC 1.2.1.2), encoded by (BCERE0006_RS16585 or BCERE0006_RS02735) or (BCERE0006_RS16600 or BCERE0006_RS02740).
- 2-phosphonatoglycolate(3-) + H2O -> glycolate + phosphate in the cytosol. Phosphoglycolate Phosphatase (EC 3.1.3.18), encoded by WP_001024259.1 or BCERE0006_RS14175.
- H+ + L-tartrate <-> CO2 + D-glycerate in the cytosol. (R,R)-tartrate carboxy-lyase (D-glycerate-forming) (EC 4.1.1.73), encoded by BCERE0006_RS09605 or BCERE0006_RS09590 or WP_002007507.1.
- 2-Hydroxy-3-oxopropanoate + H+ + NADPH <-> D-glycerate + NADP+ in the cytosol. tartronate semialdehyde reductase, NADP (EC 1.1.1.60), encoded by BCERE0006_RS19015 or BCERE0006_RS19015.
- 2-Hydroxy-3-oxopropanoate + H+ + NADH -> D-glycerate + NAD+ in the cytosol. tartronate semialdehyde reductase irreversible, encoded by BCERE0006_RS19015 or BCERE0006_RS19015.

Subsystem: Glyoxylate and dicarboxylate metabolism